Cardiolipin Biosynthesis CL(10:0/18:0/a-21:0/a-21:0) (SMP0178681, PW180373)

Organism: Homo sapiens
Category: Metabolic

Summary
Cardiolipin (CL) is an important component of the inner mitochondrial membrane where it constitutes about 20% of the total lipid composition. It is essential for the optimal function of numerous enzymes that are involved in mitochondrial energy metabolism (Wikipedia). Cardiolipin biosynthesis occurs mainly in the mitochondria, but there also exists an alternative synthesis route for CDP-diacylglycerol that takes place in the endoplasmic reticulum. This second route may supplement this pathway. All membrane-localized enzymes are coloured dark green in the image. First, dihydroxyacetone phosphate (or glycerone phosphate) from glycolysis is used by the cytosolic enzyme glycerol-3-phosphate dehydrogenase [NAD(+)] to synthesize sn-glycerol 3-phosphate. Second, the mitochondrial outer membrane enzyme glycerol-3-phosphate acyltransferase esterifies an acyl-group to the sn-1 position of sn-glycerol 3-phosphate to form 1-acyl-sn-glycerol 3-phosphate (lysophosphatidic acid or LPA). Third, the enzyme 1-acyl-sn-glycerol-3-phosphate acyltransferase converts LPA into phosphatidic acid (PA or 1,2-diacyl-sn-glycerol 3-phosphate) by esterifying an acyl-group to the sn-2 position of the glycerol backbone. PA is then transferred to the inner mitochondrial membrane to continue cardiolipin synthesis. Fourth, magnesium-dependent phosphatidate cytidylyltransferase catalyzes the conversion of PA into CDP-diacylglycerol. Fifth, CDP-diacylglycerol--glycerol-3-phosphate 3-phosphatidyltransferase synthesizes phosphatidylglycerophosphate (PGP). Sixth, phosphatidylglycerophosphatase and protein-tyrosine phosphatase dephosphorylates PGP to form phosphatidylglycerol (PG). Last, cardiolipin synthase catalyzes the synthesis of cardiolipin by transferring a phosphatidyl group from a second CDP-diacylglycerol to PG. It requires a divalent metal cation cofactor.

Reactions among these elements
1. Dihydroxyacetone phosphate + NADH => Glycerol 3-phosphate + NAD; catalysed by Glycerol-3-phosphate dehydrogenase [NAD(+)], cytoplasmic (GPD1)
2. Decanoyl-CoA + Glycerol 3-phosphate => Coenzyme A + LysoPA(10:0/0:0); catalysed by Glycerol-3-phosphate acyltransferase (GPAM), glycerol-3-phosphate acyltransferase
3. LysoPA(10:0/0:0) + Stearoyl-CoA => Coenzyme A + PA(10:0/18:0); catalysed by 1-Acyl-sn-glycerol-3-phosphate acyltransferase epsilon

Proteins
Glycerol-3-phosphate dehydrogenase [NAD(+)], cytoplasmic (GPD1, P21695); 1-Acyl-sn-glycerol-3-phosphate acyltransferase epsilon (AGPAT5, Q9NUQ2); Phosphatidate cytidylyltransferase 2 (CDS2, O95674); CDP-diacylglycerol--glycerol-3-phosphate 3-phosphatidyltransferase, mitochondrial (PGS1, Q32NB8); Phosphatidylglycerophosphatase and protein-tyrosine phosphatase 1 (PTPMT1, Q8WUK0); Cardiolipin synthase (CRLS1, Q9UJA2); Glycerol-3-phosphate acyltransferase

Genes in the diagram
GPAM

Metabolites
CDP-DG(10:0/18:0); CDP-DG(a-21:0/a-21:0); Coenzyme A; Cytidine monophosphate; Cytidine triphosphate; Decanoyl-CoA; Dihydroxyacetone phosphate; Glycerol 3-phosphate; Hydrogen Ion; LysoPA(10:0/0:0); NAD; NADH; PA(10:0/18:0); PG(16:0/16:0); PGP(10:0/18:0); Phosphate; Pyrophosphate; Stearoyl-CoA; Water

References
PMID 16678169, PMID 21173190, PMID 22409430, PMID 16460752, PMID 24549054, PMID 7772607, PMID 14702039, PMID 17974005